One subsystem of 742766.3 (emmamglass/ProbioticsAndWomensHealth), a genome-scale metabolic model of Dysgonomonas gadei ATCC BAA-286: 8 reactions and 11 genes.
The model file names no subsystems; reactions are grouped by the subsystem or pathway that their identifiers have in BiGG, VMH, KEGG or MetaCyc, so a group may be only a fragment of its pathway.
Gene identifiers with a prefix, such as dys:G7050_14720, appear to be sequence matches in KEGG and can belong to other species.

1. Fructose-Bisphosphate Aldolase, Putative, EC 4.1.2.13
   Glyceraldehyde3-phosphate + Glycerone-phosphate ⇌ D-fructose-1,6-bisphosphate  (cytosol)
   Genes: dys:G7050_14720 or dys:G7050_13700 or nwr:E3U44_12535

2. Phosphofructokinase, EC 2.7.1.11
   ATP + D-fructose-6-phosphate ⇌ ADP + H+ + D-fructose-1,6-bisphosphate  (cytosol)
   Genes: dys:G7050_13050

3. Fructose-1,6-Bisphosphatase, Putative / D-Fructose-1,6-Bisphosphate 1-Phosphohydrolase, Putative / Fbpase, Putative, EC 3.1.3.11
   H2O + D-fructose-1,6-bisphosphate ⇌ Phosphate + D-fructose-6-phosphate  (cytosol)
   Genes: dys:G7050_15265

4. S-FORMYLGLUTATHIONE-HYDROLASE-RXN, EC 3.1.2.12
   S-Formylglutathione + H2O ⇌ GSH + Formate + H+  (cytosol)
   Genes: pgi:PG_0425

5. Formate dehydrogenase (NADP+), EC 1.17.1.10, 1.2.1.43
   NADP + Formate → NADPH + CO2  (cytosol)
   Genes: des:DSOUD_3426

6. Methylamine:L-glutamate N-methyltransferase, EC 2.1.1.21
   Methanamine + L-Glutamate ⇌ N-Methyl-L-glutamate + NH3  (cytosol)
   Genes: rfo:REIFOR_02451

7. 5,10-methylenetetrahydromethanopterin:glycine hydroxymethyltransferase, EC 2.1.2.-, 2.1.2.1
   H4MPT + L-Serine ⇌ 5,10-Methylenetetrahydromethanopterin + H2O + Glycine  (cytosol)
   Genes: aji:C0Z10_10315 or dys:G7050_00915

8. (R)-2-phospho-3-sulfolactate phosphohydrolase, EC 3.1.3.71
   (2R)-Phosphosulfolactate + H2O → (2R)-3-Sulfolactate + Phosphate  (cytosol)
   Genes: dys:G7050_16730

Genes: dys:G7050_14720, dys:G7050_13700, nwr:E3U44_12535, pgi:PG_0425, dys:G7050_13050, rfo:REIFOR_02451, aji:C0Z10_10315, dys:G7050_00915, des:DSOUD_3426, dys:G7050_15265, dys:G7050_16730

Subsystem: Methane metabolism